A KEGG organism pathway
Organism: Staphylococcus aureus subsp. aureus USA300_FPR3757 (CA-MRSA) (Prokaryotes > Bacteria > Bacilli > Staphylococcus)
Projected from a reference pathway through KEGG orthologs, so not all of it need apply to this organism.

[Reactions]
- D-Glucose 1-phosphate <=> D-Glucose 6-phosphate (R08639, EC 5.4.2.2). Catalysed by phosphoglucomutase: SAUSA300_2433.
- 1D-myo-Inositol 3-phosphate => myo-Inositol. 1D-myo-Inositol 3-phosphate + H2O <=> myo-Inositol + Orthophosphate (R01187, EC 3.1.3.25). Catalysed by myo-inositol-1(or 4)-monophosphatase: SAUSA300_2260, SAUSA300_1007.
- D-Glucose => D-Glucose 6-phosphate. ATP + D-Glucose <=> ADP + D-Glucose 6-phosphate (R00299, EC 2.7.1.2). Catalysed by glucokinase: glk (SAUSA300_1507).

This pathway is Streptomycin biosynthesis - Staphylococcus aureus subsp. aureus USA300_FPR3757 (CA-MRSA).
KEGG pathway saa00521
Class: Metabolism > Biosynthesis of other secondary metabolites
